Monoterpenoid biosynthesis in Neisseria gonorrhoeae NCCP11945
Subsystem of 521006.8 (emmamglass/Bacterial_Pathogens_GENRE_Database), a genome-scale metabolic model of Neisseria gonorrhoeae NCCP11945. It holds 3 reactions and 1 gene.
The model file names no subsystems; reactions are grouped by the subsystem or pathway that their identifiers have in BiGG, VMH, KEGG or MetaCyc, so a group may be only a fragment of its pathway.

1. (-)-Limonene,NADPH:oxygen oxidoreductase (6-hydroxylating) (rxn01786_c), EC 1.14.13.48
   Limonene + NADPH + O2 + H+ => (-)-trans-Carveol + H2O + NADP  (cytosol)
   Genes: ag:AAC25032

2. Carveol Dehydrogenase (rxn19263_c), EC 1.1.1.243
   NADP + (-)-trans-Carveol <=> Carvol + NADPH + H+  (cytosol)
   Genes: ag:AAC25032

3. (-)-Limonene,NADPH:oxygen oxidoreductase (7-hydroxylating) (rxn01788_c), EC 1.14.13.49
   NADPH + O2 + H+ + Limonene => Perillyl alcohol + H2O + NADP  (cytosol)
   Genes: ag:AAC25032